Organism: Acinetobacter baumannii ACICU
Category: Metabolite Pathway / Metabolic
Propagated by homology from SMP0001017

## Description
Phospholipids are membrane components in E. coli. The major phospholipids of E. coli are phosphatidylethanolamine, phosphatidylglycerol, and cardiolipin. All phospholipids contain sn-glycerol-3-phosphate esterified with fatty acids at the sn-1 and sn-2 positions. The reaction starts from a glycerone phosphate (dihydroxyacetone phosphate) produced in glycolysis. The glycerone phosphate is transformed into an sn-glycerol 3-phosphate (glycerol 3 phosphate) by NADPH-driven glycerol-3-phosphate dehydrogenase. sn-Glycerol 3-phosphate is transformed to a 1-acyl-sn-glycerol 3-phosphate (lysophosphatidic acid). This can be achieved by an sn-glycerol-3-phosphate acyltransferase that interacts either with a long-chain acyl-CoA or with an acyl-[acp]. The 1-acyl-sn-glycerol 3-phosphate is transformed into a 1,2-diacyl-sn-glycerol 3-phosphate (phosphatidic acid) through a 1-acylglycerol-3-phosphate O-acyltransferase. This compound is then converted into a CPD-diacylglycerol through a CTP phosphatidate cytididyltransferase. CPD-diacylglycerol can be transformed either into an L-1-phosphatidylserine or an L-1-phosphatidylglycerol-phosphate through a phosphatidylserine synthase or a phosphatidylglycerophosphate synthase, respectively. The L-1-phosphatidylserine transforms into L-1-phosphatidylethanolamine through a phosphatidylserine decarboxylase. On the other hand, L-1-phosphatidylglycerol-phosphate gets transformed into an L-1-phosphatidyl-glycerol through a phosphatidylglycerophosphatase. These 2 products combine to produce a cardiolipin and an ethanolamine. The L-1 phosphatidyl-glycerol can also interact with cardiolipin synthase resulting in a glycerol and a cardiolipin.

Pathway: Phospholipid Biosynthesis (SMP0463930)